One subsystem of ecModel_batch (SysBioChalmers/EnzymeConstrained_humanModels), a genome-scale metabolic model of Homo sapiens: 21240 reactions and 2308 genes (part 18 of 103).
The model file names no subsystems; reactions are grouped by the subsystem or pathway that their identifiers have in BiGG, VMH, KEGG or MetaCyc, so a group may be only a fragment of its pathway.

reaction | equation | compartment | EC | gene rule | PMID
(No4) | 0.000102881 prot_Q9HB03 [extracellular] + pmet_HMR_2205 [cytosol] => 3-oxodocosanoyl-CoA [cytosol] + CO2 [cytosol] + CoA [cytosol] | several | - | ELOVL3 | -
(No5) | 0.000102881 prot_A1L3X0 [extracellular] + pmet_HMR_2205 [cytosol] => 3-oxodocosanoyl-CoA [cytosol] + CO2 [cytosol] + CoA [cytosol] | several | - | ELOVL7 | -
(No6) | 0.000102881 prot_Q9H5J4 [extracellular] + pmet_HMR_2205 [cytosol] => 3-oxodocosanoyl-CoA [cytosol] + CO2 [cytosol] + CoA [cytosol] | several | - | ELOVL6 | -
(No7) | 0.000102881 prot_Q9NXB9 [extracellular] + pmet_HMR_2205 [cytosol] => 3-oxodocosanoyl-CoA [cytosol] + CO2 [cytosol] + CoA [cytosol] | several | - | ELOVL2 | -
(No1) | 6.61376e-11 prot_Q9P035 [extracellular] + pmet_HMR_2209 [cytosol] => (2E)-docosenoyl-CoA [cytosol] + H2O [cytosol] | several | - | HACD3 | -
(No2) | 6.61376e-11 prot_Q9BW72 [extracellular] + pmet_HMR_2209 [cytosol] => (2E)-docosenoyl-CoA [cytosol] + H2O [cytosol] | several | - | HIGD2A | -
(No3) | 6.61376e-11 prot_B0YJ81 [extracellular] + pmet_HMR_2209 [cytosol] => (2E)-docosenoyl-CoA [cytosol] + H2O [cytosol] | several | - | HACD1 | -
(No4) | 6.61376e-11 prot_Q5VWC8 [extracellular] + pmet_HMR_2209 [cytosol] => (2E)-docosenoyl-CoA [cytosol] + H2O [cytosol] | several | - | HACD4 | -
(No5) | 6.61376e-11 prot_Q6Y1H2 [extracellular] + pmet_HMR_2209 [cytosol] => (2E)-docosenoyl-CoA [cytosol] + H2O [cytosol] | several | - | HACD2 | -
(No1) | 0.00162443 prot_Q9NZ01 [extracellular] + pmet_HMR_2210 [cytosol] => docosanoyl-CoA [cytosol] + NADP+ [cytosol] | several | - | TECR | -
(No2) | 0.00162443 prot_Q5HYJ1 [extracellular] + pmet_HMR_2210 [cytosol] => docosanoyl-CoA [cytosol] + NADP+ [cytosol] | several | - | TECRL | -
(No1) | 0.000102881 prot_Q9NYP7 [extracellular] + pmet_HMR_2211 [cytosol] => 3-oxotetracosanoyl-CoA [cytosol] + CO2 [cytosol] + CoA [cytosol] | several | - | ELOVL5 | -
(No2) | 0.000102881 prot_Q9BW60 [extracellular] + pmet_HMR_2211 [cytosol] => 3-oxotetracosanoyl-CoA [cytosol] + CO2 [cytosol] + CoA [cytosol] | several | - | ELOVL1 | -
(No3) | 0.000102881 prot_Q9GZR5 [extracellular] + pmet_HMR_2211 [cytosol] => 3-oxotetracosanoyl-CoA [cytosol] + CO2 [cytosol] + CoA [cytosol] | several | - | ELOVL4 | -
(No4) | 0.000102881 prot_Q9HB03 [extracellular] + pmet_HMR_2211 [cytosol] => 3-oxotetracosanoyl-CoA [cytosol] + CO2 [cytosol] + CoA [cytosol] | several | - | ELOVL3 | -
(No5) | 0.000102881 prot_A1L3X0 [extracellular] + pmet_HMR_2211 [cytosol] => 3-oxotetracosanoyl-CoA [cytosol] + CO2 [cytosol] + CoA [cytosol] | several | - | ELOVL7 | -
(No6) | 0.000102881 prot_Q9H5J4 [extracellular] + pmet_HMR_2211 [cytosol] => 3-oxotetracosanoyl-CoA [cytosol] + CO2 [cytosol] + CoA [cytosol] | several | - | ELOVL6 | -
(No7) | 0.000102881 prot_Q9NXB9 [extracellular] + pmet_HMR_2211 [cytosol] => 3-oxotetracosanoyl-CoA [cytosol] + CO2 [cytosol] + CoA [cytosol] | several | - | ELOVL2 | -
(No1) | 6.61376e-11 prot_Q9P035 [extracellular] + pmet_HMR_2213 [cytosol] => (2E)-tetracosenoyl-CoA [cytosol] + H2O [cytosol] | several | - | HACD3 | -
(No2) | 6.61376e-11 prot_Q9BW72 [extracellular] + pmet_HMR_2213 [cytosol] => (2E)-tetracosenoyl-CoA [cytosol] + H2O [cytosol] | several | - | HIGD2A | -
(No3) | 6.61376e-11 prot_B0YJ81 [extracellular] + pmet_HMR_2213 [cytosol] => (2E)-tetracosenoyl-CoA [cytosol] + H2O [cytosol] | several | - | HACD1 | -
(No4) | 6.61376e-11 prot_Q5VWC8 [extracellular] + pmet_HMR_2213 [cytosol] => (2E)-tetracosenoyl-CoA [cytosol] + H2O [cytosol] | several | - | HACD4 | -
(No5) | 6.61376e-11 prot_Q6Y1H2 [extracellular] + pmet_HMR_2213 [cytosol] => (2E)-tetracosenoyl-CoA [cytosol] + H2O [cytosol] | several | - | HACD2 | -
(No1) | 0.00162443 prot_Q9NZ01 [extracellular] + pmet_HMR_2214 [cytosol] => NADP+ [cytosol] + tetracosanoyl-CoA [cytosol] | several | - | TECR | -
(No2) | 0.00162443 prot_Q5HYJ1 [extracellular] + pmet_HMR_2214 [cytosol] => NADP+ [cytosol] + tetracosanoyl-CoA [cytosol] | several | - | TECRL | -
(No1) | 0.000102881 prot_Q9NYP7 [extracellular] + pmet_HMR_2215 [cytosol] => 3-oxohexacosanoyl-CoA [cytosol] + CO2 [cytosol] + CoA [cytosol] | several | - | ELOVL5 | -
(No2) | 0.000102881 prot_Q9BW60 [extracellular] + pmet_HMR_2215 [cytosol] => 3-oxohexacosanoyl-CoA [cytosol] + CO2 [cytosol] + CoA [cytosol] | several | - | ELOVL1 | -
(No3) | 0.000102881 prot_Q9GZR5 [extracellular] + pmet_HMR_2215 [cytosol] => 3-oxohexacosanoyl-CoA [cytosol] + CO2 [cytosol] + CoA [cytosol] | several | - | ELOVL4 | -
(No4) | 0.000102881 prot_Q9HB03 [extracellular] + pmet_HMR_2215 [cytosol] => 3-oxohexacosanoyl-CoA [cytosol] + CO2 [cytosol] + CoA [cytosol] | several | - | ELOVL3 | -
(No5) | 0.000102881 prot_A1L3X0 [extracellular] + pmet_HMR_2215 [cytosol] => 3-oxohexacosanoyl-CoA [cytosol] + CO2 [cytosol] + CoA [cytosol] | several | - | ELOVL7 | -
(No6) | 0.000102881 prot_Q9H5J4 [extracellular] + pmet_HMR_2215 [cytosol] => 3-oxohexacosanoyl-CoA [cytosol] + CO2 [cytosol] + CoA [cytosol] | several | - | ELOVL6 | -
(No7) | 0.000102881 prot_Q9NXB9 [extracellular] + pmet_HMR_2215 [cytosol] => 3-oxohexacosanoyl-CoA [cytosol] + CO2 [cytosol] + CoA [cytosol] | several | - | ELOVL2 | -
(No1) | 6.61376e-11 prot_Q9P035 [extracellular] + pmet_HMR_2218 [cytosol] => (2E)-hexacosenoyl-CoA [cytosol] + H2O [cytosol] | several | - | HACD3 | -
(No2) | 6.61376e-11 prot_Q9BW72 [extracellular] + pmet_HMR_2218 [cytosol] => (2E)-hexacosenoyl-CoA [cytosol] + H2O [cytosol] | several | - | HIGD2A | -
(No3) | 6.61376e-11 prot_B0YJ81 [extracellular] + pmet_HMR_2218 [cytosol] => (2E)-hexacosenoyl-CoA [cytosol] + H2O [cytosol] | several | - | HACD1 | -
(No4) | 6.61376e-11 prot_Q5VWC8 [extracellular] + pmet_HMR_2218 [cytosol] => (2E)-hexacosenoyl-CoA [cytosol] + H2O [cytosol] | several | - | HACD4 | -
(No5) | 6.61376e-11 prot_Q6Y1H2 [extracellular] + pmet_HMR_2218 [cytosol] => (2E)-hexacosenoyl-CoA [cytosol] + H2O [cytosol] | several | - | HACD2 | -
(No1) | 0.00162443 prot_Q9NZ01 [extracellular] + pmet_HMR_2219 [cytosol] => hexacosanoyl-CoA [cytosol] + NADP+ [cytosol] | several | - | TECR | -
(No2) | 0.00162443 prot_Q5HYJ1 [extracellular] + pmet_HMR_2219 [cytosol] => hexacosanoyl-CoA [cytosol] + NADP+ [cytosol] | several | - | TECRL | -
(No1) | 0.000102881 prot_Q9NYP7 [extracellular] + pmet_HMR_2259 [cytosol] => 3-oxononadecanoyl-CoA [cytosol] + CO2 [cytosol] + CoA [cytosol] | several | - | ELOVL5 | -
(No2) | 0.000102881 prot_Q9BW60 [extracellular] + pmet_HMR_2259 [cytosol] => 3-oxononadecanoyl-CoA [cytosol] + CO2 [cytosol] + CoA [cytosol] | several | - | ELOVL1 | -
(No3) | 0.000102881 prot_Q9GZR5 [extracellular] + pmet_HMR_2259 [cytosol] => 3-oxononadecanoyl-CoA [cytosol] + CO2 [cytosol] + CoA [cytosol] | several | - | ELOVL4 | -
(No4) | 0.000102881 prot_Q9HB03 [extracellular] + pmet_HMR_2259 [cytosol] => 3-oxononadecanoyl-CoA [cytosol] + CO2 [cytosol] + CoA [cytosol] | several | - | ELOVL3 | -
(No5) | 0.000102881 prot_A1L3X0 [extracellular] + pmet_HMR_2259 [cytosol] => 3-oxononadecanoyl-CoA [cytosol] + CO2 [cytosol] + CoA [cytosol] | several | - | ELOVL7 | -
(No6) | 0.000102881 prot_Q9H5J4 [extracellular] + pmet_HMR_2259 [cytosol] => 3-oxononadecanoyl-CoA [cytosol] + CO2 [cytosol] + CoA [cytosol] | several | - | ELOVL6 | -
(No7) | 0.000102881 prot_Q9NXB9 [extracellular] + pmet_HMR_2259 [cytosol] => 3-oxononadecanoyl-CoA [cytosol] + CO2 [cytosol] + CoA [cytosol] | several | - | ELOVL2 | -
(No1) | 6.61376e-11 prot_Q9P035 [extracellular] + pmet_HMR_2261 [cytosol] => (2E)-nonadecenoyl-CoA [cytosol] + H2O [cytosol] | several | - | HACD3 | -
(No2) | 6.61376e-11 prot_Q9BW72 [extracellular] + pmet_HMR_2261 [cytosol] => (2E)-nonadecenoyl-CoA [cytosol] + H2O [cytosol] | several | - | HIGD2A | -
(No3) | 6.61376e-11 prot_B0YJ81 [extracellular] + pmet_HMR_2261 [cytosol] => (2E)-nonadecenoyl-CoA [cytosol] + H2O [cytosol] | several | - | HACD1 | -
(No4) | 6.61376e-11 prot_Q5VWC8 [extracellular] + pmet_HMR_2261 [cytosol] => (2E)-nonadecenoyl-CoA [cytosol] + H2O [cytosol] | several | - | HACD4 | -
(No5) | 6.61376e-11 prot_Q6Y1H2 [extracellular] + pmet_HMR_2261 [cytosol] => (2E)-nonadecenoyl-CoA [cytosol] + H2O [cytosol] | several | - | HACD2 | -
(No1) | 0.00162443 prot_Q9NZ01 [extracellular] + pmet_HMR_2262 [cytosol] => NADP+ [cytosol] + nonadecanoyl-CoA [cytosol] | several | - | TECR | -
(No2) | 0.00162443 prot_Q5HYJ1 [extracellular] + pmet_HMR_2262 [cytosol] => NADP+ [cytosol] + nonadecanoyl-CoA [cytosol] | several | - | TECRL | -
(No1) | 0.000102881 prot_Q9NYP7 [extracellular] + pmet_HMR_2263 [cytosol] => 3-oxoheneicosanoyl-CoA [cytosol] + CO2 [cytosol] + CoA [cytosol] | several | - | ELOVL5 | -
(No2) | 0.000102881 prot_Q9BW60 [extracellular] + pmet_HMR_2263 [cytosol] => 3-oxoheneicosanoyl-CoA [cytosol] + CO2 [cytosol] + CoA [cytosol] | several | - | ELOVL1 | -
(No3) | 0.000102881 prot_Q9GZR5 [extracellular] + pmet_HMR_2263 [cytosol] => 3-oxoheneicosanoyl-CoA [cytosol] + CO2 [cytosol] + CoA [cytosol] | several | - | ELOVL4 | -
(No4) | 0.000102881 prot_Q9HB03 [extracellular] + pmet_HMR_2263 [cytosol] => 3-oxoheneicosanoyl-CoA [cytosol] + CO2 [cytosol] + CoA [cytosol] | several | - | ELOVL3 | -
(No5) | 0.000102881 prot_A1L3X0 [extracellular] + pmet_HMR_2263 [cytosol] => 3-oxoheneicosanoyl-CoA [cytosol] + CO2 [cytosol] + CoA [cytosol] | several | - | ELOVL7 | -
(No6) | 0.000102881 prot_Q9H5J4 [extracellular] + pmet_HMR_2263 [cytosol] => 3-oxoheneicosanoyl-CoA [cytosol] + CO2 [cytosol] + CoA [cytosol] | several | - | ELOVL6 | -
(No7) | 0.000102881 prot_Q9NXB9 [extracellular] + pmet_HMR_2263 [cytosol] => 3-oxoheneicosanoyl-CoA [cytosol] + CO2 [cytosol] + CoA [cytosol] | several | - | ELOVL2 | -
(No1) | 6.61376e-11 prot_Q9P035 [extracellular] + pmet_HMR_2265 [cytosol] => (2E)-heneicosenoyl-CoA [cytosol] + H2O [cytosol] | several | - | HACD3 | -
(No2) | 6.61376e-11 prot_Q9BW72 [extracellular] + pmet_HMR_2265 [cytosol] => (2E)-heneicosenoyl-CoA [cytosol] + H2O [cytosol] | several | - | HIGD2A | -
(No3) | 6.61376e-11 prot_B0YJ81 [extracellular] + pmet_HMR_2265 [cytosol] => (2E)-heneicosenoyl-CoA [cytosol] + H2O [cytosol] | several | - | HACD1 | -
(No4) | 6.61376e-11 prot_Q5VWC8 [extracellular] + pmet_HMR_2265 [cytosol] => (2E)-heneicosenoyl-CoA [cytosol] + H2O [cytosol] | several | - | HACD4 | -
(No5) | 6.61376e-11 prot_Q6Y1H2 [extracellular] + pmet_HMR_2265 [cytosol] => (2E)-heneicosenoyl-CoA [cytosol] + H2O [cytosol] | several | - | HACD2 | -
(No1) | 0.00162443 prot_Q9NZ01 [extracellular] + pmet_HMR_2266 [cytosol] => heneicosanoyl-CoA [cytosol] + NADP+ [cytosol] | several | - | TECR | -
(No2) | 0.00162443 prot_Q5HYJ1 [extracellular] + pmet_HMR_2266 [cytosol] => heneicosanoyl-CoA [cytosol] + NADP+ [cytosol] | several | - | TECRL | -
(No1) | 0.000102881 prot_Q9NYP7 [extracellular] + pmet_HMR_2267 [cytosol] => 3-oxotricosanoyl-CoA [cytosol] + CO2 [cytosol] + CoA [cytosol] | several | - | ELOVL5 | -
(No2) | 0.000102881 prot_Q9BW60 [extracellular] + pmet_HMR_2267 [cytosol] => 3-oxotricosanoyl-CoA [cytosol] + CO2 [cytosol] + CoA [cytosol] | several | - | ELOVL1 | -
(No3) | 0.000102881 prot_Q9GZR5 [extracellular] + pmet_HMR_2267 [cytosol] => 3-oxotricosanoyl-CoA [cytosol] + CO2 [cytosol] + CoA [cytosol] | several | - | ELOVL4 | -
(No4) | 0.000102881 prot_Q9HB03 [extracellular] + pmet_HMR_2267 [cytosol] => 3-oxotricosanoyl-CoA [cytosol] + CO2 [cytosol] + CoA [cytosol] | several | - | ELOVL3 | -
(No5) | 0.000102881 prot_A1L3X0 [extracellular] + pmet_HMR_2267 [cytosol] => 3-oxotricosanoyl-CoA [cytosol] + CO2 [cytosol] + CoA [cytosol] | several | - | ELOVL7 | -
(No6) | 0.000102881 prot_Q9H5J4 [extracellular] + pmet_HMR_2267 [cytosol] => 3-oxotricosanoyl-CoA [cytosol] + CO2 [cytosol] + CoA [cytosol] | several | - | ELOVL6 | -
(No7) | 0.000102881 prot_Q9NXB9 [extracellular] + pmet_HMR_2267 [cytosol] => 3-oxotricosanoyl-CoA [cytosol] + CO2 [cytosol] + CoA [cytosol] | several | - | ELOVL2 | -
(No1) | 6.61376e-11 prot_Q9P035 [extracellular] + pmet_HMR_2269 [cytosol] => (2E)-tricosenoyl-CoA [cytosol] + H2O [cytosol] | several | - | HACD3 | -
(No2) | 6.61376e-11 prot_Q9BW72 [extracellular] + pmet_HMR_2269 [cytosol] => (2E)-tricosenoyl-CoA [cytosol] + H2O [cytosol] | several | - | HIGD2A | -
(No3) | 6.61376e-11 prot_B0YJ81 [extracellular] + pmet_HMR_2269 [cytosol] => (2E)-tricosenoyl-CoA [cytosol] + H2O [cytosol] | several | - | HACD1 | -
(No4) | 6.61376e-11 prot_Q5VWC8 [extracellular] + pmet_HMR_2269 [cytosol] => (2E)-tricosenoyl-CoA [cytosol] + H2O [cytosol] | several | - | HACD4 | -
(No5) | 6.61376e-11 prot_Q6Y1H2 [extracellular] + pmet_HMR_2269 [cytosol] => (2E)-tricosenoyl-CoA [cytosol] + H2O [cytosol] | several | - | HACD2 | -
(No1) | pmet_HMR_2281 [cytosol] + 0.000793651 prot_O00767 [extracellular] => (9E)-tetradecenoyl-CoA [cytosol] + 2 H2O [cytosol] + NADP+ [cytosol] | several | - | SCD | -
(No2) | pmet_HMR_2281 [cytosol] + 0.000793651 prot_Q86SK9 [extracellular] => (9E)-tetradecenoyl-CoA [cytosol] + 2 H2O [cytosol] + NADP+ [cytosol] | several | - | SCD5 | -
(No1) | 0.000793651 prot_O00767 [extracellular] + pmet_HMR_2282 [cytosol] => (7Z)-tetradecenoyl-CoA [cytosol] + 2 H2O [cytosol] + NADP+ [cytosol] | several | - | SCD | -
(No2) | 0.000793651 prot_Q86SK9 [extracellular] + pmet_HMR_2282 [cytosol] => (7Z)-tetradecenoyl-CoA [cytosol] + 2 H2O [cytosol] + NADP+ [cytosol] | several | - | SCD5 | -
(No1) | 0.000793651 prot_O00767 [extracellular] + pmet_HMR_2284 [cytosol] => 5-tetradecenoyl-CoA [cytosol] + 2 H2O [cytosol] + NADP+ [cytosol] | several | - | SCD | -
(No2) | 0.000793651 prot_Q86SK9 [extracellular] + pmet_HMR_2284 [cytosol] => 5-tetradecenoyl-CoA [cytosol] + 2 H2O [cytosol] + NADP+ [cytosol] | several | - | SCD5 | -
(No1) | 0.000793651 prot_O00767 [extracellular] + pmet_HMR_2286 [cytosol] => 2 H2O [cytosol] + NADP+ [cytosol] + palmitoleoyl-CoA [cytosol] | several | - | SCD | -
(No2) | 0.000793651 prot_Q86SK9 [extracellular] + pmet_HMR_2286 [cytosol] => 2 H2O [cytosol] + NADP+ [cytosol] + palmitoleoyl-CoA [cytosol] | several | - | SCD5 | -
(No1) | 0.000793651 prot_O00767 [extracellular] + pmet_HMR_2287 [cytosol] => 7-hexadecenoyl-CoA [cytosol] + 2 H2O [cytosol] + NADP+ [cytosol] | several | - | SCD | -
(No2) | 0.000793651 prot_Q86SK9 [extracellular] + pmet_HMR_2287 [cytosol] => 7-hexadecenoyl-CoA [cytosol] + 2 H2O [cytosol] + NADP+ [cytosol] | several | - | SCD5 | -
(No1) | 0.000793651 prot_O00767 [extracellular] + pmet_HMR_2292 [cytosol] => (13Z)-octadecenoyl-CoA [cytosol] + 2 H2O [cytosol] + NADP+ [cytosol] | several | - | SCD | -
(No2) | 0.000793651 prot_Q86SK9 [extracellular] + pmet_HMR_2292 [cytosol] => (13Z)-octadecenoyl-CoA [cytosol] + 2 H2O [cytosol] + NADP+ [cytosol] | several | - | SCD5 | -
(No1) | 0.000793651 prot_O00767 [extracellular] + pmet_HMR_2293 [cytosol] => cis-vaccenoyl-CoA [cytosol] + 2 H2O [cytosol] + NADP+ [cytosol] | several | - | SCD | -
(No2) | 0.000793651 prot_Q86SK9 [extracellular] + pmet_HMR_2293 [cytosol] => cis-vaccenoyl-CoA [cytosol] + 2 H2O [cytosol] + NADP+ [cytosol] | several | - | SCD5 | -
(No1) | 0.000793651 prot_O00767 [extracellular] + pmet_HMR_2294 [cytosol] => 2 H2O [cytosol] + NADP+ [cytosol] + oleoyl-CoA [cytosol] | several | - | SCD | -
(No2) | 0.000793651 prot_Q86SK9 [extracellular] + pmet_HMR_2294 [cytosol] => 2 H2O [cytosol] + NADP+ [cytosol] + oleoyl-CoA [cytosol] | several | - | SCD5 | -
(No1) | 0.000793651 prot_O00767 [extracellular] + pmet_HMR_2295 [cytosol] => (9E)-octadecenoyl-CoA [cytosol] + 2 H2O [cytosol] + NADP+ [cytosol] | several | - | SCD | -
(No2) | 0.000793651 prot_Q86SK9 [extracellular] + pmet_HMR_2295 [cytosol] => (9E)-octadecenoyl-CoA [cytosol] + 2 H2O [cytosol] + NADP+ [cytosol] | several | - | SCD5 | -
(No1) | 0.000793651 prot_O00767 [extracellular] + pmet_HMR_2296 [cytosol] => (7Z)-octadecenoyl-CoA [cytosol] + 2 H2O [cytosol] + NADP+ [cytosol] | several | - | SCD | -
(No2) | 0.000793651 prot_Q86SK9 [extracellular] + pmet_HMR_2296 [cytosol] => (7Z)-octadecenoyl-CoA [cytosol] + 2 H2O [cytosol] + NADP+ [cytosol] | several | - | SCD5 | -
(No1) | pmet_HMR_2359 [cytosol] + 0.00734085 prot_O95864 [extracellular] => (6Z,9Z)-octadecadienoyl-CoA [cytosol] + 2 H2O [cytosol] + NADP+ [cytosol] | several | - | FADS2 | -
(No2) | pmet_HMR_2359 [cytosol] + 0.000793651 prot_O60427 [extracellular] => (6Z,9Z)-octadecadienoyl-CoA [cytosol] + 2 H2O [cytosol] + NADP+ [cytosol] | several | - | FADS1 | -
(No3) | pmet_HMR_2359 [cytosol] + 0.000793651 prot_Q9Y5Q0 [extracellular] => (6Z,9Z)-octadecadienoyl-CoA [cytosol] + 2 H2O [cytosol] + NADP+ [cytosol] | several | - | FADS3 | -
(No1) | 0.00734085 prot_O95864 [extracellular] + pmet_HMR_2365 [cytosol] => (5Z,8Z,11Z)-eicosatrienoyl-CoA [cytosol] + 2 H2O [cytosol] + NADP+ [cytosol] | several | - | FADS2 | -
(No2) | 0.000793651 prot_O60427 [extracellular] + pmet_HMR_2365 [cytosol] => (5Z,8Z,11Z)-eicosatrienoyl-CoA [cytosol] + 2 H2O [cytosol] + NADP+ [cytosol] | several | - | FADS1 | -
(No3) | 0.000793651 prot_Q9Y5Q0 [extracellular] + pmet_HMR_2365 [cytosol] => (5Z,8Z,11Z)-eicosatrienoyl-CoA [cytosol] + 2 H2O [cytosol] + NADP+ [cytosol] | several | - | FADS3 | -
(No1) | 0.000793651 prot_O00767 [extracellular] + pmet_HMR_2288 [cytosol] => (10Z)-heptadecenoyl-CoA [cytosol] + 2 H2O [cytosol] + NADP+ [cytosol] | several | - | SCD | -
(No2) | 0.000793651 prot_Q86SK9 [extracellular] + pmet_HMR_2288 [cytosol] => (10Z)-heptadecenoyl-CoA [cytosol] + 2 H2O [cytosol] + NADP+ [cytosol] | several | - | SCD5 | -
(No1) | 0.000793651 prot_O00767 [extracellular] + pmet_HMR_2289 [cytosol] => 9-heptadecenoyl-CoA [cytosol] + 2 H2O [cytosol] + NADP+ [cytosol] | several | - | SCD | -
(No2) | 0.000793651 prot_Q86SK9 [extracellular] + pmet_HMR_2289 [cytosol] => 9-heptadecenoyl-CoA [cytosol] + 2 H2O [cytosol] + NADP+ [cytosol] | several | - | SCD5 | -
(No1) | pmet_HMR_0709 [peroxisome] + 0.00750751 prot_O00154 [extracellular] => CoA [peroxisome] + palmitate [peroxisome] | several | - | ACOT7 | -
(No2) | 0.00750751 prot_P49753 [extracellular] + pmet_HMR_0709 [peroxisome] => CoA [peroxisome] + palmitate [peroxisome] | several | - | ACOT2 | -
(No3) | pmet_HMR_0709 [peroxisome] + 2.442e-05 prot_P50897 [extracellular] => CoA [peroxisome] + palmitate [peroxisome] | several | - | PPT1 | -
(No4) | pmet_HMR_0709 [peroxisome] + 0.00750751 prot_Q14032 [extracellular] => CoA [peroxisome] + palmitate [peroxisome] | several | - | BAAT | -
(No5) | 0.00750751 prot_Q8N9L9 [extracellular] + pmet_HMR_0709 [peroxisome] => CoA [peroxisome] + palmitate [peroxisome] | several | - | ACOT4 | -
(No6) | pmet_HMR_0709 [peroxisome] + 0.00750751 prot_Q86TX2 [extracellular] => CoA [peroxisome] + palmitate [peroxisome] | several | - | ACOT1 | -
(No7) | pmet_HMR_0709 [peroxisome] + 1.67336e-05 prot_Q3I5F7 [extracellular] => CoA [peroxisome] + palmitate [peroxisome] | several | - | ACOT6 | -
(No8) | pmet_HMR_0709 [peroxisome] + 1.67336e-05 prot_Q9UMR5 [extracellular] => CoA [peroxisome] + palmitate [peroxisome] | several | - | PPT2 | -
(No1) | pmet_HMR_2151 [cytosol] + 2.77778e-06 prot_Q8IVS2 [extracellular] => CoA [cytosol] + malonyl-[ACP] [cytosol] | several | - | MCAT | -
(No2) | 0.000102881 prot_P49327 [extracellular] + pmet_HMR_2151 [cytosol] => CoA [cytosol] + malonyl-[ACP] [cytosol] | several | - | FASN | -
(No1) | pmet_HMR_2172 [cytosol] + 7.80275e-06 prot_Q9NV23 [extracellular] => [ACP] [cytosol] + lauric acid [cytosol] | several | - | OLAH | -
(No2) | 6.61376e-11 prot_P49327 [extracellular] + pmet_HMR_2172 [cytosol] => [ACP] [cytosol] + lauric acid [cytosol] | several | - | FASN | -
(No1) | 7.80275e-06 prot_Q9NV23 [extracellular] + pmet_HMR_2177 [cytosol] => [ACP] [cytosol] + myristic acid [cytosol] | several | - | OLAH | -
(No2) | 6.61376e-11 prot_P49327 [extracellular] + pmet_HMR_2177 [cytosol] => [ACP] [cytosol] + myristic acid [cytosol] | several | - | FASN | -
(No1) | 7.80275e-06 prot_Q9NV23 [extracellular] + pmet_HMR_2182 [cytosol] => [ACP] [cytosol] + palmitate [cytosol] | several | - | OLAH | -
(No2) | 6.61376e-11 prot_P49327 [extracellular] + pmet_HMR_2182 [cytosol] => [ACP] [cytosol] + palmitate [cytosol] | several | - | FASN | -
(No1) | 7.80275e-06 prot_Q9NV23 [extracellular] + pmet_HMR_2248 [cytosol] => [ACP] [cytosol] + tridecylic acid [cytosol] | several | - | OLAH | -
(No2) | 6.61376e-11 prot_P49327 [extracellular] + pmet_HMR_2248 [cytosol] => [ACP] [cytosol] + tridecylic acid [cytosol] | several | - | FASN | -
(No1) | 7.80275e-06 prot_Q9NV23 [extracellular] + pmet_HMR_2253 [cytosol] => [ACP] [cytosol] + pentadecylic acid [cytosol] | several | - | OLAH | -
(No2) | 6.61376e-11 prot_P49327 [extracellular] + pmet_HMR_2253 [cytosol] => [ACP] [cytosol] + pentadecylic acid [cytosol] | several | - | FASN | -
(No1) | 7.80275e-06 prot_Q9NV23 [extracellular] + pmet_HMR_2258 [cytosol] => [ACP] [cytosol] + margaric acid [cytosol] | several | - | OLAH | -
(No2) | 6.61376e-11 prot_P49327 [extracellular] + pmet_HMR_2258 [cytosol] => [ACP] [cytosol] + margaric acid [cytosol] | several | - | FASN | -
(No1) | pmet_HMR_2440 [cytosol] + 2.12044e-05 prot_P16050 [extracellular] => 13(S)-HPODE [cytosol] | several | - | ALOX15 | -
(No2) | pmet_HMR_2440 [cytosol] + 2.12044e-05 prot_O15296 [extracellular] => 13(S)-HPODE [cytosol] | several | - | ALOX15B | -
(No1) | 4.14594e-07 prot_Q96SL4 [extracellular] + pmet_HMR_2441 [cytosol] => 13(S)-HODE [cytosol] + H2O [cytosol] + NADP+ [cytosol] | several | - | GPX7 | -
(No2) | 1.32749e-08 prot_P30041 [extracellular] + pmet_HMR_2441 [cytosol] => 13(S)-HODE [cytosol] + H2O [cytosol] + NADP+ [cytosol] | several | - | PRDX6 | -
(No3) | 4.14594e-07 prot_Q8TED1 [extracellular] + pmet_HMR_2441 [cytosol] => 13(S)-HODE [cytosol] + H2O [cytosol] + NADP+ [cytosol] | several | - | GPX8 | -
(No4) | 3.0525e-06 prot_P36969 [extracellular] + pmet_HMR_2441 [cytosol] => 13(S)-HODE [cytosol] + H2O [cytosol] + NADP+ [cytosol] | several | - | GPX4 | -
(No5) | 4.14594e-07 prot_P18283 [extracellular] + pmet_HMR_2441 [cytosol] => 13(S)-HODE [cytosol] + H2O [cytosol] + NADP+ [cytosol] | several | - | GPX2 | -
(No6) | 4.14594e-07 prot_P59796 [extracellular] + pmet_HMR_2441 [cytosol] => 13(S)-HODE [cytosol] + H2O [cytosol] + NADP+ [cytosol] | several | - | GPX6 | -
(No7) | 4.14594e-07 prot_P22352 [extracellular] + pmet_HMR_2441 [cytosol] => 13(S)-HODE [cytosol] + H2O [cytosol] + NADP+ [cytosol] | several | - | GPX3 | -
(No8) | 4.14594e-07 prot_O75715 [extracellular] + pmet_HMR_2441 [cytosol] => 13(S)-HODE [cytosol] + H2O [cytosol] + NADP+ [cytosol] | several | - | GPX5 | -
(No9) | 4.14594e-07 prot_P07203 [extracellular] + pmet_HMR_2441 [cytosol] => 13(S)-HODE [cytosol] + H2O [cytosol] + NADP+ [cytosol] | several | - | GPX1 | -
(No1) | pmet_HMR_2455 [cytosol] + 2.17865e-05 prot_P10635 [extracellular] => 9(10)-EpOME [cytosol] + H2O [cytosol] + NADP+ [cytosol] | several | - | CYP2D6 | -
(No2) | pmet_HMR_2455 [cytosol] + 2.17865e-05 prot_P20815 [extracellular] => 9(10)-EpOME [cytosol] + H2O [cytosol] + NADP+ [cytosol] | several | - | CYP3A5 | -
(No3) | pmet_HMR_2455 [cytosol] + 2.17865e-05 prot_P33260 [extracellular] => 9(10)-EpOME [cytosol] + H2O [cytosol] + NADP+ [cytosol] | several | - | CYP2C18 | -
(No4) | 1.17702e-05 prot_P05181 [extracellular] + pmet_HMR_2455 [cytosol] => 9(10)-EpOME [cytosol] + H2O [cytosol] + NADP+ [cytosol] | several | - | CYP2E1 | -
(No5) | pmet_HMR_2455 [cytosol] + 2.17865e-05 prot_P51589 [extracellular] => 9(10)-EpOME [cytosol] + H2O [cytosol] + NADP+ [cytosol] | several | - | CYP2J2 | -
(No6) | pmet_HMR_2455 [cytosol] + 5.31632e-06 prot_P11511 [extracellular] => 9(10)-EpOME [cytosol] + H2O [cytosol] + NADP+ [cytosol] | several | - | CYP19A1 | -
(No7) | 2.17865e-05 prot_Q16678 [extracellular] + pmet_HMR_2455 [cytosol] => 9(10)-EpOME [cytosol] + H2O [cytosol] + NADP+ [cytosol] | several | - | CYP1B1 | -
(No8) | pmet_HMR_2455 [cytosol] + 1.17702e-05 prot_P11712 [extracellular] => 9(10)-EpOME [cytosol] + H2O [cytosol] + NADP+ [cytosol] | several | - | CYP2C9 | -
(No9) | pmet_HMR_2455 [cytosol] + 2.17865e-05 prot_P10632 [extracellular] => 9(10)-EpOME [cytosol] + H2O [cytosol] + NADP+ [cytosol] | several | - | CYP2C8 | -
(No10) | 2.17865e-05 prot_P04798 [extracellular] + pmet_HMR_2455 [cytosol] => 9(10)-EpOME [cytosol] + H2O [cytosol] + NADP+ [cytosol] | several | - | CYP1A1 | -
(No11) | 2.17865e-05 prot_P05177 [extracellular] + pmet_HMR_2455 [cytosol] => 9(10)-EpOME [cytosol] + H2O [cytosol] + NADP+ [cytosol] | several | - | CYP1A2 | -
(No12) | pmet_HMR_2455 [cytosol] + 2.17865e-05 prot_P13584 [extracellular] => 9(10)-EpOME [cytosol] + H2O [cytosol] + NADP+ [cytosol] | several | - | CYP4B1 | -
(No13) | pmet_HMR_2455 [cytosol] + 2.17865e-05 prot_Q7Z449 [extracellular] => 9(10)-EpOME [cytosol] + H2O [cytosol] + NADP+ [cytosol] | several | - | CYP2U1 | -
(No14) | pmet_HMR_2455 [cytosol] + 2.17865e-05 prot_P08684 [extracellular] => 9(10)-EpOME [cytosol] + H2O [cytosol] + NADP+ [cytosol] | several | - | CYP3A4 | -
(No15) | pmet_HMR_2455 [cytosol] + 2.17865e-05 prot_P24462 [extracellular] => 9(10)-EpOME [cytosol] + H2O [cytosol] + NADP+ [cytosol] | several | - | CYP3A7 | -
(No16) | pmet_HMR_2455 [cytosol] + 2.17865e-05 prot_Q96SQ9 [extracellular] => 9(10)-EpOME [cytosol] + H2O [cytosol] + NADP+ [cytosol] | several | - | CYP2S1 | -
(No17) | pmet_HMR_2455 [cytosol] + 0.000606502 prot_Q9HBI6 [extracellular] => 9(10)-EpOME [cytosol] + H2O [cytosol] + NADP+ [cytosol] | several | - | CYP4F11 | -
(No18) | pmet_HMR_2455 [cytosol] + 2.17865e-05 prot_Q86W10 [extracellular] => 9(10)-EpOME [cytosol] + H2O [cytosol] + NADP+ [cytosol] | several | - | CYP4Z1 | -
(No19) | pmet_HMR_2455 [cytosol] + 2.17865e-05 prot_Q9HCS2 [extracellular] => 9(10)-EpOME [cytosol] + H2O [cytosol] + NADP+ [cytosol] | several | - | CYP4F12 | -
(No20) | pmet_HMR_2455 [cytosol] + 2.17865e-05 prot_Q8N118 [extracellular] => 9(10)-EpOME [cytosol] + H2O [cytosol] + NADP+ [cytosol] | several | - | CYP4X1 | -
(No21) | pmet_HMR_2455 [cytosol] + 2.17865e-05 prot_P98187 [extracellular] => 9(10)-EpOME [cytosol] + H2O [cytosol] + NADP+ [cytosol] | several | - | CYP4F8 | -
(No22) | pmet_HMR_2455 [cytosol] + 1.17702e-05 prot_P20813 [extracellular] => 9(10)-EpOME [cytosol] + H2O [cytosol] + NADP+ [cytosol] | several | - | CYP2B6 | -
(No23) | pmet_HMR_2455 [cytosol] + 2.17865e-05 prot_P24903 [extracellular] => 9(10)-EpOME [cytosol] + H2O [cytosol] + NADP+ [cytosol] | several | - | CYP2F1 | -
(No24) | pmet_HMR_2455 [cytosol] + 2.17865e-05 prot_Q16696 [extracellular] => 9(10)-EpOME [cytosol] + H2O [cytosol] + NADP+ [cytosol] | several | - | CYP2A13 | -
(No25) | pmet_HMR_2455 [cytosol] + 2.17865e-05 prot_P20853 [extracellular] => 9(10)-EpOME [cytosol] + H2O [cytosol] + NADP+ [cytosol] | several | - | CYP2A7 | -
(No26) | pmet_HMR_2455 [cytosol] + 1.17702e-05 prot_P11509 [extracellular] => 9(10)-EpOME [cytosol] + H2O [cytosol] + NADP+ [cytosol] | several | - | CYP2A6 | -
(No1) | 2.17865e-05 prot_P10635 [extracellular] + pmet_HMR_2456 [endoplasmic reticulum] => 9(10)-EpOME [endoplasmic reticulum] + H2O [endoplasmic reticulum] + NADP+ [endoplasmic reticulum] | several | - | CYP2D6 | -
(No2) | 2.17865e-05 prot_P20815 [extracellular] + pmet_HMR_2456 [endoplasmic reticulum] => 9(10)-EpOME [endoplasmic reticulum] + H2O [endoplasmic reticulum] + NADP+ [endoplasmic reticulum] | several | - | CYP3A5 | -
(No3) | 2.17865e-05 prot_P33260 [extracellular] + pmet_HMR_2456 [endoplasmic reticulum] => 9(10)-EpOME [endoplasmic reticulum] + H2O [endoplasmic reticulum] + NADP+ [endoplasmic reticulum] | several | - | CYP2C18 | -
(No4) | 1.17702e-05 prot_P05181 [extracellular] + pmet_HMR_2456 [endoplasmic reticulum] => 9(10)-EpOME [endoplasmic reticulum] + H2O [endoplasmic reticulum] + NADP+ [endoplasmic reticulum] | several | - | CYP2E1 | -
(No5) | 2.17865e-05 prot_P51589 [extracellular] + pmet_HMR_2456 [endoplasmic reticulum] => 9(10)-EpOME [endoplasmic reticulum] + H2O [endoplasmic reticulum] + NADP+ [endoplasmic reticulum] | several | - | CYP2J2 | -
(No6) | 5.31632e-06 prot_P11511 [extracellular] + pmet_HMR_2456 [endoplasmic reticulum] => 9(10)-EpOME [endoplasmic reticulum] + H2O [endoplasmic reticulum] + NADP+ [endoplasmic reticulum] | several | - | CYP19A1 | -
(No7) | 2.17865e-05 prot_Q16678 [extracellular] + pmet_HMR_2456 [endoplasmic reticulum] => 9(10)-EpOME [endoplasmic reticulum] + H2O [endoplasmic reticulum] + NADP+ [endoplasmic reticulum] | several | - | CYP1B1 | -
(No8) | 1.17702e-05 prot_P11712 [extracellular] + pmet_HMR_2456 [endoplasmic reticulum] => 9(10)-EpOME [endoplasmic reticulum] + H2O [endoplasmic reticulum] + NADP+ [endoplasmic reticulum] | several | - | CYP2C9 | -
(No9) | 2.17865e-05 prot_P10632 [extracellular] + pmet_HMR_2456 [endoplasmic reticulum] => 9(10)-EpOME [endoplasmic reticulum] + H2O [endoplasmic reticulum] + NADP+ [endoplasmic reticulum] | several | - | CYP2C8 | -
(No10) | 2.17865e-05 prot_P04798 [extracellular] + pmet_HMR_2456 [endoplasmic reticulum] => 9(10)-EpOME [endoplasmic reticulum] + H2O [endoplasmic reticulum] + NADP+ [endoplasmic reticulum] | several | - | CYP1A1 | -
(No11) | 2.17865e-05 prot_P05177 [extracellular] + pmet_HMR_2456 [endoplasmic reticulum] => 9(10)-EpOME [endoplasmic reticulum] + H2O [endoplasmic reticulum] + NADP+ [endoplasmic reticulum] | several | - | CYP1A2 | -
(No12) | 2.17865e-05 prot_P13584 [extracellular] + pmet_HMR_2456 [endoplasmic reticulum] => 9(10)-EpOME [endoplasmic reticulum] + H2O [endoplasmic reticulum] + NADP+ [endoplasmic reticulum] | several | - | CYP4B1 | -
(No13) | 2.17865e-05 prot_Q7Z449 [extracellular] + pmet_HMR_2456 [endoplasmic reticulum] => 9(10)-EpOME [endoplasmic reticulum] + H2O [endoplasmic reticulum] + NADP+ [endoplasmic reticulum] | several | - | CYP2U1 | -
(No14) | 2.17865e-05 prot_P08684 [extracellular] + pmet_HMR_2456 [endoplasmic reticulum] => 9(10)-EpOME [endoplasmic reticulum] + H2O [endoplasmic reticulum] + NADP+ [endoplasmic reticulum] | several | - | CYP3A4 | -
(No15) | 2.17865e-05 prot_P24462 [extracellular] + pmet_HMR_2456 [endoplasmic reticulum] => 9(10)-EpOME [endoplasmic reticulum] + H2O [endoplasmic reticulum] + NADP+ [endoplasmic reticulum] | several | - | CYP3A7 | -
(No16) | 2.17865e-05 prot_Q96SQ9 [extracellular] + pmet_HMR_2456 [endoplasmic reticulum] => 9(10)-EpOME [endoplasmic reticulum] + H2O [endoplasmic reticulum] + NADP+ [endoplasmic reticulum] | several | - | CYP2S1 | -
(No17) | 0.000606502 prot_Q9HBI6 [extracellular] + pmet_HMR_2456 [endoplasmic reticulum] => 9(10)-EpOME [endoplasmic reticulum] + H2O [endoplasmic reticulum] + NADP+ [endoplasmic reticulum] | several | - | CYP4F11 | -
(No18) | 2.17865e-05 prot_Q86W10 [extracellular] + pmet_HMR_2456 [endoplasmic reticulum] => 9(10)-EpOME [endoplasmic reticulum] + H2O [endoplasmic reticulum] + NADP+ [endoplasmic reticulum] | several | - | CYP4Z1 | -
(No19) | 2.17865e-05 prot_Q9HCS2 [extracellular] + pmet_HMR_2456 [endoplasmic reticulum] => 9(10)-EpOME [endoplasmic reticulum] + H2O [endoplasmic reticulum] + NADP+ [endoplasmic reticulum] | several | - | CYP4F12 | -
(No20) | 2.17865e-05 prot_Q8N118 [extracellular] + pmet_HMR_2456 [endoplasmic reticulum] => 9(10)-EpOME [endoplasmic reticulum] + H2O [endoplasmic reticulum] + NADP+ [endoplasmic reticulum] | several | - | CYP4X1 | -
(No21) | 2.17865e-05 prot_P98187 [extracellular] + pmet_HMR_2456 [endoplasmic reticulum] => 9(10)-EpOME [endoplasmic reticulum] + H2O [endoplasmic reticulum] + NADP+ [endoplasmic reticulum] | several | - | CYP4F8 | -
(No22) | 1.17702e-05 prot_P20813 [extracellular] + pmet_HMR_2456 [endoplasmic reticulum] => 9(10)-EpOME [endoplasmic reticulum] + H2O [endoplasmic reticulum] + NADP+ [endoplasmic reticulum] | several | - | CYP2B6 | -
(No23) | 2.17865e-05 prot_P24903 [extracellular] + pmet_HMR_2456 [endoplasmic reticulum] => 9(10)-EpOME [endoplasmic reticulum] + H2O [endoplasmic reticulum] + NADP+ [endoplasmic reticulum] | several | - | CYP2F1 | -
(No24) | 2.17865e-05 prot_Q16696 [extracellular] + pmet_HMR_2456 [endoplasmic reticulum] => 9(10)-EpOME [endoplasmic reticulum] + H2O [endoplasmic reticulum] + NADP+ [endoplasmic reticulum] | several | - | CYP2A13 | -
(No25) | 2.17865e-05 prot_P20853 [extracellular] + pmet_HMR_2456 [endoplasmic reticulum] => 9(10)-EpOME [endoplasmic reticulum] + H2O [endoplasmic reticulum] + NADP+ [endoplasmic reticulum] | several | - | CYP2A7 | -
(No26) | 1.17702e-05 prot_P11509 [extracellular] + pmet_HMR_2456 [endoplasmic reticulum] => 9(10)-EpOME [endoplasmic reticulum] + H2O [endoplasmic reticulum] + NADP+ [endoplasmic reticulum] | several | - | CYP2A6 | -
(No1) | 2.17865e-05 prot_P10635 [extracellular] + pmet_HMR_2457 [cytosol] => 12(13)-EpOME [cytosol] + H2O [cytosol] + NADP+ [cytosol] | several | - | CYP2D6 | -
(No2) | 2.17865e-05 prot_P20815 [extracellular] + pmet_HMR_2457 [cytosol] => 12(13)-EpOME [cytosol] + H2O [cytosol] + NADP+ [cytosol] | several | - | CYP3A5 | -
(No3) | 2.17865e-05 prot_P33260 [extracellular] + pmet_HMR_2457 [cytosol] => 12(13)-EpOME [cytosol] + H2O [cytosol] + NADP+ [cytosol] | several | - | CYP2C18 | -
(No4) | 1.17702e-05 prot_P05181 [extracellular] + pmet_HMR_2457 [cytosol] => 12(13)-EpOME [cytosol] + H2O [cytosol] + NADP+ [cytosol] | several | - | CYP2E1 | -
(No5) | 2.17865e-05 prot_P51589 [extracellular] + pmet_HMR_2457 [cytosol] => 12(13)-EpOME [cytosol] + H2O [cytosol] + NADP+ [cytosol] | several | - | CYP2J2 | -
(No6) | 5.31632e-06 prot_P11511 [extracellular] + pmet_HMR_2457 [cytosol] => 12(13)-EpOME [cytosol] + H2O [cytosol] + NADP+ [cytosol] | several | - | CYP19A1 | -
(No7) | 2.17865e-05 prot_Q16678 [extracellular] + pmet_HMR_2457 [cytosol] => 12(13)-EpOME [cytosol] + H2O [cytosol] + NADP+ [cytosol] | several | - | CYP1B1 | -
(No8) | 1.17702e-05 prot_P11712 [extracellular] + pmet_HMR_2457 [cytosol] => 12(13)-EpOME [cytosol] + H2O [cytosol] + NADP+ [cytosol] | several | - | CYP2C9 | -
(No9) | 2.17865e-05 prot_P10632 [extracellular] + pmet_HMR_2457 [cytosol] => 12(13)-EpOME [cytosol] + H2O [cytosol] + NADP+ [cytosol] | several | - | CYP2C8 | -
(No10) | 2.17865e-05 prot_P04798 [extracellular] + pmet_HMR_2457 [cytosol] => 12(13)-EpOME [cytosol] + H2O [cytosol] + NADP+ [cytosol] | several | - | CYP1A1 | -
(No11) | 2.17865e-05 prot_P05177 [extracellular] + pmet_HMR_2457 [cytosol] => 12(13)-EpOME [cytosol] + H2O [cytosol] + NADP+ [cytosol] | several | - | CYP1A2 | -
(No12) | 2.17865e-05 prot_P13584 [extracellular] + pmet_HMR_2457 [cytosol] => 12(13)-EpOME [cytosol] + H2O [cytosol] + NADP+ [cytosol] | several | - | CYP4B1 | -
(No13) | 2.17865e-05 prot_Q7Z449 [extracellular] + pmet_HMR_2457 [cytosol] => 12(13)-EpOME [cytosol] + H2O [cytosol] + NADP+ [cytosol] | several | - | CYP2U1 | -
(No14) | 2.17865e-05 prot_P08684 [extracellular] + pmet_HMR_2457 [cytosol] => 12(13)-EpOME [cytosol] + H2O [cytosol] + NADP+ [cytosol] | several | - | CYP3A4 | -
(No15) | 2.17865e-05 prot_P24462 [extracellular] + pmet_HMR_2457 [cytosol] => 12(13)-EpOME [cytosol] + H2O [cytosol] + NADP+ [cytosol] | several | - | CYP3A7 | -
(No16) | 2.17865e-05 prot_Q96SQ9 [extracellular] + pmet_HMR_2457 [cytosol] => 12(13)-EpOME [cytosol] + H2O [cytosol] + NADP+ [cytosol] | several | - | CYP2S1 | -
(No17) | 0.000606502 prot_Q9HBI6 [extracellular] + pmet_HMR_2457 [cytosol] => 12(13)-EpOME [cytosol] + H2O [cytosol] + NADP+ [cytosol] | several | - | CYP4F11 | -
(No18) | 2.17865e-05 prot_Q86W10 [extracellular] + pmet_HMR_2457 [cytosol] => 12(13)-EpOME [cytosol] + H2O [cytosol] + NADP+ [cytosol] | several | - | CYP4Z1 | -
(No19) | 2.17865e-05 prot_Q9HCS2 [extracellular] + pmet_HMR_2457 [cytosol] => 12(13)-EpOME [cytosol] + H2O [cytosol] + NADP+ [cytosol] | several | - | CYP4F12 | -
(No20) | 2.17865e-05 prot_Q8N118 [extracellular] + pmet_HMR_2457 [cytosol] => 12(13)-EpOME [cytosol] + H2O [cytosol] + NADP+ [cytosol] | several | - | CYP4X1 | -
(No21) | 2.17865e-05 prot_P98187 [extracellular] + pmet_HMR_2457 [cytosol] => 12(13)-EpOME [cytosol] + H2O [cytosol] + NADP+ [cytosol] | several | - | CYP4F8 | -
(No22) | 1.17702e-05 prot_P20813 [extracellular] + pmet_HMR_2457 [cytosol] => 12(13)-EpOME [cytosol] + H2O [cytosol] + NADP+ [cytosol] | several | - | CYP2B6 | -
(No23) | 2.17865e-05 prot_P24903 [extracellular] + pmet_HMR_2457 [cytosol] => 12(13)-EpOME [cytosol] + H2O [cytosol] + NADP+ [cytosol] | several | - | CYP2F1 | -
(No24) | 2.17865e-05 prot_Q16696 [extracellular] + pmet_HMR_2457 [cytosol] => 12(13)-EpOME [cytosol] + H2O [cytosol] + NADP+ [cytosol] | several | - | CYP2A13 | -
(No25) | 2.17865e-05 prot_P20853 [extracellular] + pmet_HMR_2457 [cytosol] => 12(13)-EpOME [cytosol] + H2O [cytosol] + NADP+ [cytosol] | several | - | CYP2A7 | -
(No26) | 1.17702e-05 prot_P11509 [extracellular] + pmet_HMR_2457 [cytosol] => 12(13)-EpOME [cytosol] + H2O [cytosol] + NADP+ [cytosol] | several | - | CYP2A6 | -
(No1) | 2.17865e-05 prot_P10635 [extracellular] + pmet_HMR_2458 [endoplasmic reticulum] => 12(13)-EpOME [endoplasmic reticulum] + H2O [endoplasmic reticulum] + NADP+ [endoplasmic reticulum] | several | - | CYP2D6 | -
(No2) | 2.17865e-05 prot_P20815 [extracellular] + pmet_HMR_2458 [endoplasmic reticulum] => 12(13)-EpOME [endoplasmic reticulum] + H2O [endoplasmic reticulum] + NADP+ [endoplasmic reticulum] | several | - | CYP3A5 | -
(No3) | 2.17865e-05 prot_P33260 [extracellular] + pmet_HMR_2458 [endoplasmic reticulum] => 12(13)-EpOME [endoplasmic reticulum] + H2O [endoplasmic reticulum] + NADP+ [endoplasmic reticulum] | several | - | CYP2C18 | -
(No4) | 1.17702e-05 prot_P05181 [extracellular] + pmet_HMR_2458 [endoplasmic reticulum] => 12(13)-EpOME [endoplasmic reticulum] + H2O [endoplasmic reticulum] + NADP+ [endoplasmic reticulum] | several | - | CYP2E1 | -
(No5) | 2.17865e-05 prot_P51589 [extracellular] + pmet_HMR_2458 [endoplasmic reticulum] => 12(13)-EpOME [endoplasmic reticulum] + H2O [endoplasmic reticulum] + NADP+ [endoplasmic reticulum] | several | - | CYP2J2 | -
(No6) | 5.31632e-06 prot_P11511 [extracellular] + pmet_HMR_2458 [endoplasmic reticulum] => 12(13)-EpOME [endoplasmic reticulum] + H2O [endoplasmic reticulum] + NADP+ [endoplasmic reticulum] | several | - | CYP19A1 | -

Subsystem: Transport